Phenylpropanoid biosynthesis in Staphylococcus epidermidis NIHLM015
Subsystem of AGORA2 Staphylococcus epidermidis NIHLM015, a genome-scale metabolic model of Staphylococcus epidermidis NIHLM015, version 2.01. It holds 4 reactions and 2 genes.

1. Coniferyl aldehyde:NADP oxidoreductase (CALDHOR)
   Coniferaldehyde + Water + Nicotinamide adenine dinucleotide phosphate <-> Ferulate + 2 proton + Nicotinamide adenine dinucleotide phosphate - reduced  (cytosol)
   Genes: WP_002491788.1 or HMPREF9978_RS06330

2. Coniferyl aldehyde:NAD oxidoreductase (CALDOR)
   Coniferaldehyde + Water + Nicotinamide adenine dinucleotide <-> Ferulate + 2 proton + Nicotinamide adenine dinucleotide - reduced  (cytosol)
   Genes: WP_002491788.1 or HMPREF9978_RS06330

3. sinapoyl aldehyde:NADP oxidoreductase (SALDOR)
   Water + Nicotinamide adenine dinucleotide phosphate + Sinapaldehyde <-> 2 proton + Nicotinamide adenine dinucleotide phosphate - reduced + Sinapate  (cytosol)
   Genes: HMPREF9978_RS06330 or WP_002491788.1

4. sinapoyl aldehyde:NAD oxidoreductase (SPLALDOR)
   Water + Nicotinamide adenine dinucleotide + Sinapaldehyde <-> 2 proton + Nicotinamide adenine dinucleotide - reduced + Sinapate  (cytosol)
   Genes: WP_002491788.1 or HMPREF9978_RS06330